A KEGG organism pathway
Organism: Mycoplasmopsis bovis HB0801 (Prokaryotes > Bacteria > Mycoplasmatota > Mycoplasmopsis)
Projected from a reference pathway through KEGG orthologs, so not all of it need apply to this organism.

Reaction sequence 1:
1. Pyruvate + Thiamin diphosphate => 2-(alpha-Hydroxyethyl)thiamine diphosphate. Pyruvate + Thiamin diphosphate <=> 2-(alpha-Hydroxyethyl)thiamine diphosphate + CO2 (R00014, EC 1.2.4.1). Catalysed by pyruvate dehydrogenase E1 component subunit alpha: pdhA (Mbov_0102); pyruvate dehydrogenase E1 component subunit beta: pdhB (Mbov_0103).
2. 2-(alpha-Hydroxyethyl)thiamine diphosphate + Enzyme N6-(lipoyl)lysine <=> [Dihydrolipoyllysine-residue acetyltransferase] S-acetyldihydrolipoyllysine + Thiamin diphosphate (R03270, EC 1.2.4.1). Catalysed by pyruvate dehydrogenase E1 component subunit alpha: pdhA; pyruvate dehydrogenase E1 component subunit beta: pdhB.
3. [Dihydrolipoyllysine-residue acetyltransferase] S-acetyldihydrolipoyllysine <=> Acetyl-CoA + Enzyme N6-(dihydrolipoyl)lysine. Acetyl-CoA + Enzyme N6-(dihydrolipoyl)lysine <=> CoA + [Dihydrolipoyllysine-residue acetyltransferase] S-acetyldihydrolipoyllysine (R02569, EC 2.3.1.12). Catalysed by pyruvate dehydrogenase E2 component (dihydrolipoyllysine-residue acetyltransferase): Mbov_0105.
Alternative to steps 1-3: Pyruvate => Acetyl-CoA. Pyruvate + CoA + NAD+ <=> Acetyl-CoA + CO2 + NADH + H+ (R00209, EC 1.2.1.104). Catalysed by pyruvate dehydrogenase E1 component subunit alpha: pdhA; pyruvate dehydrogenase E1 component subunit beta: pdhB; dihydrolipoyl dehydrogenase: pdhD (Mbov_0106); pyruvate dehydrogenase E2 component (dihydrolipoyllysine-residue acetyltransferase): Mbov_0105.
4. Enzyme N6-(dihydrolipoyl)lysine <=> Enzyme N6-(lipoyl)lysine. Enzyme N6-(dihydrolipoyl)lysine + NAD+ <=> Enzyme N6-(lipoyl)lysine + NADH + H+ (R07618, EC 1.8.1.4). Catalysed by dihydrolipoyl dehydrogenase: pdhD.

This pathway is Citrate cycle (TCA cycle) - Mycoplasmopsis bovis HB0801.
KEGG pathway mbi00020
Class: Metabolism > Carbohydrate metabolism

The citrate cycle (TCA cycle, Krebs cycle) is an important aerobic pathway for the final steps of the oxidation of carbohydrates and fatty acids. The cycle starts with acetyl-CoA, the activated form of acetate, derived from glycolysis and pyruvate oxidation for carbohydrates and from beta oxidation of fatty acids. The two-carbon acetyl group in acetyl-CoA is transferred to the four-carbon compound of oxaloacetate to form the six-carbon compound of citrate. In a series of reactions two carbons in citrate are oxidized to CO2 and the reaction pathway supplies NADH for use in the oxidative phosphorylation and other metabolic processes. The pathway also supplies important precursor metabolites including 2-oxoglutarate. At the end of the cycle the remaining four-carbon part is transformed back to oxaloacetate. According to the genome sequence data, many organisms seem to lack genes for the full cycle, but contain genes for specific segments.

Modules complete in this genome:
Pyruvate oxidation, pyruvate => acetyl-CoA (M00307)
